One subsystem of blankName (saracardoso/Metabolic_Models), a genome-scale metabolic model of Homo sapiens: 230 reactions and 97 genes (part 2 of 2).

- 7alpha-hydroxy-5beta-cholestan-3-one + H+ + NADH => 5beta-cholestane-3alpha,7alpha-diol + NAD+ in the cytosol. MAR01678 (EC 1.1.1.50), encoded by AKR1C4. PMID 1554355, 1591235, 3459552. KEGG R04818; MetaNetX MNXR109139, MNXR95668. Closed in the default model.
- 5beta-cholestane-3alpha,7alpha-diol + H+ + NADPH + O2 => 5beta-cholestane-3alpha,7alpha,26-triol + H2O + NADP+ in the mitochondria. MAR01682 (EC 1.14.13.15), encoded by CYP27A1. PMID 1708392, 2019602, 9660774. MetaNetX MNXR124746. Closed in the default model.
- 5beta-cholestane-3alpha,7alpha,26-triol + NADP+ => 3alpha,7alpha-dihydroxy-5beta-cholestan-26-al + H+ + NADPH in the mitochondria. MAR01685 (EC 1.14.13.15), encoded by CYP27A1. PMID 1708392, 9660774. MetaNetX MNXR124750. Closed in the default model.
- 3alpha,7alpha-dihydroxy-5beta-cholestan-26-al + NADPH + O2 => 3alpha,7alpha-dihydroxy-5beta-cholestanate + H2O + NADP+ in the mitochondria. MAR01693 (EC 1.14.13.15), encoded by CYP27A1. PMID 1708392, 9660774. KEGG R08760; MetaNetX MNXR105423, MNXR124749. Closed in the default model.
- 3alpha,7alpha-dihydroxy-5beta-cholestan-26-al + H2O + NADP+ => 3alpha,7alpha-dihydroxy-5beta-cholestanate + 2 H+ + NADPH in the mitochondria. RE1807M (EC 1.14.13.67), encoded by CYP27A1. PMID 9660774. MetaNetX MNXR103542. Closed in the default model.
- 5beta-cholestane-3alpha,7alpha,26-triol + H+ + NADPH + O2 => 3alpha,7alpha-dihydroxy-5beta-cholestan-26-al + 2 H2O + NADP+ in the mitochondria. 5-Beta-Cytochrome P450, Family 27, Subfamily A, Polypeptide 1 (EC 1.14.13.15), encoded by CYP27A1. MetaNetX MNXR102269. Closed in the default model.
- 5beta-cholestane-3alpha,7alpha,26-triol + NAD+ => 3alpha,7alpha-dihydroxy-5beta-cholestan-26-al + H+ + NADH in the mitochondria. RE1804M (EC 1.5.3.11), encoded by CYP27A1. PMID 9660774. Closed in the default model.
- 5beta-cholestane-3alpha,7alpha-diol + H+ + NADPH + O2 => 5beta-cholestane-3alpha,7alpha,27-triol + H2O + NADP+ in the mitochondria. MAR01687 (EC 1.14.15.15), encoded by CYP27A1. PMID 11454857. Closed in the default model.
- 5beta-cholestane-3alpha,7alpha,27-triol + NAD+ => 3alpha,7alpha-dihydroxy-5beta-cholestan-27-al + H+ + NADH in the mitochondria. MAR01689 (EC 1.14.15.15), encoded by CYP27A1. PMID 9660774. Closed in the default model.
- 3alpha,7alpha-dihydroxy-5beta-cholestan-27-al + H2O + NADP+ => 3alpha,7alpha-dihydroxy-5beta-cholestanate + 2 H+ + NADPH in the mitochondria. MAR01691 (EC 1.14.13.15), encoded by CYP27A1. PMID 9660774. MetaNetX MNXR103542. Closed in the default model.
- 3alpha,7alpha-dihydroxy-5beta-cholestanate + ATP + CoA => 25(R)DHCA-CoA + AMP + PPi in the endoplasmic reticulum. MAR01699 (EC 6.2.1.28, 6.2.1.7), encoded by SLC27A5 or SLC27A2. PMID 10198260, 12543708, 3183523. KEGG R08738; MetaNetX MNXR105206, MNXR108935.
- 3alpha,7alpha-dihydroxy-5beta-cholestanate + ATP + CoA => 25(R)DHCA-CoA + AMP + PPi in the peroxisome. MAR01700 (EC 6.2.1.28, 6.2.1.7), encoded by SLC27A5 or SLC27A2. PMID 10198260, 12543708, 3183523. KEGG R08738; MetaNetX MNXR105206, MNXR108935.
- 25(R)DHCA-CoA => 25(S)DHCA-CoA in the peroxisome. MAR01703 (EC 5.1.99.4), encoded by AMACR. PMID 7649182, 11060344, 10655068. KEGG R08739; MetaNetX MNXR124748. Closed in the default model.
- 25(S)DHCA-CoA + O2 => 3alpha,7alpha-dihydroxy-5beta-cholest-24-enoyl-CoA + H2O2 in the peroxisome. MAR01704 (EC 1.17.99.3), encoded by ACOX2. PMID 8943006, 8387517. MetaNetX MNXR124227. Closed in the default model.
- 3alpha,7alpha-dihydroxy-5beta-cholest-24-enoyl-CoA + H2O => (24R,25R)3alpha,7alpha,24-trihydroxy-5beta-cholestanoyl-CoA in the peroxisome. MAR01706 (EC 4.2.1.107), encoded by ACAA1 and EHHADH and HSD17B4. PMID 8902629. KEGG R04809; MetaNetX MNXR123029.
- (24R,25R)3alpha,7alpha,24-trihydroxy-5beta-cholestanoyl-CoA + NAD+ => 3alpha,7alpha-dihydroxy-24-oxo-5beta-cholestanoyl coa + H+ + NADH in the peroxisome. MAR01708 (EC 4.2.1.107), encoded by ACAA1 and EHHADH and HSD17B4. PMID 8902629. KEGG R04810; MetaNetX MNXR124228.
- 3alpha,7alpha-dihydroxy-24-oxo-5beta-cholestanoyl coa + CoA => chenodeoxycholoyl-CoA + propanoyl-CoA in the peroxisome. MAR01710 (EC 2.3.1.176, 2.3.1.154), encoded by ACAA1 or SCP2 or MYO5B. PMID 1703300, 10706581. KEGG R04811; MetaNetX MNXR109135.
- chenodeoxycholoyl-CoA + taurine => CoA + taurochenodeoxycholate in the peroxisome. MAR01720 (EC 2.3.1.65), encoded by BAAT. PMID 12810727, 6884990. KEGG R08745; MetaNetX MNXR96207.
- chenodeoxycholoyl-CoA + glycine => CoA + glycochenodeoxycholate in the peroxisome. Bile Acid Coenzyme A: Amino Acid N-Acyltransferase (EC 2.3.1.65), encoded by BAAT. MetaNetX MNXR96205. Closed in the default model.
- (24R,25R)3alpha,7alpha,24-trihydroxy-5beta-cholestanoyl-CoA + 2 H+ + 2 NADPH + O2 => 3alpha,7alpha-dihydroxy-5beta-cholest-24-enoyl-CoA + 3 H2O + 2 NADP+ in the peroxisome. Hydroxysteroid (17-Beta) Dehydrogenase 4, encoded by HSD17B4. MetaNetX MNXR100718.
- 3alpha,7alpha-dihydroxy-5beta-cholest-24-enoyl-CoA + FADH2 + 0.5 O2 => (24R,25R)3alpha,7alpha,24-trihydroxy-5beta-cholestanoyl-CoA + FAD in the peroxisome. Acyl-Coenzyme A Oxidase 2, Branched Chain (EC 1.3.3.6), encoded by ACOX2. PMID 11181649. MetaNetX MNXR95389. Closed in the default model.
- 7 3alpha,7alpha-dihydroxy-5beta-cholest-24-enoyl-CoA + 3 CO2 + 8 CoA + 2 H2O => 8 propanoyl-CoA + 7 Chenodeoxyglycocholoyl Coenzyme A in the peroxisome. Peroxisomal Thiolase 2 (EC 2.7.7.4), encoded by SCP2. PMID 1703300. MetaNetX MNXR104295.
- glycine + Chenodeoxyglycocholoyl Coenzyme A => CoA + glycochenodeoxycholate in the peroxisome. Bile Acid Coenzyme A: Amino Acid N-Acyltransferase (EC 2.3.1.65), encoded by BAAT. MetaNetX MNXR96204.
- 25(R)DHCA-CoA + 0.5 O2 => 3alpha,7alpha-dihydroxy-5beta-cholest-24-enoyl-CoA + H2O in the peroxisome. Alpha-Methylacyl Coenzyme A Racemase (Reductase) (EC 5.1.99.4), encoded by AMACR. MetaNetX MNXR95798.
- 25(R)DHCA-CoA + CoA + O2 => chenodeoxycholoyl-CoA + H2O + propanoyl-CoA in the peroxisome. Propionyl Coenzyme A C2-Trimethyltridecanoyltransferase (EC 2.3.1.154), encoded by SCP2. PMID 10706581. MetaNetX MNXR103560.
- AMP + chenodeoxycholoyl-CoA + PPi <=> ATP + chenodiol + CoA in the endoplasmic reticulum. MAR01727 (EC 6.2.1.7), encoded by SLC27A5 or SLC27A2. PMID 10749848, 10884298, 15026425, 438652, 6173037. KEGG R08743; MetaNetX MNXR103559, MNXR105363.
- cholesterol + H+ + NADPH + O2 => 24-hydroxycholesterol + H2O + NADP+ in the cytosol. MAR01735 (EC 1.14.13.98), encoded by CYP46A1. PMID 14640697, 10377398. KEGG R07207; MetaNetX MNXR124223.
- 24-hydroxycholesterol + H+ + NADPH + O2 => cholest-5-ene-3beta,7alpha,24(S)-triol + H2O + NADP+ in the cytosol. MAR01737 (EC 1.14.13.99), encoded by CYP39A1. PMID 10748047. MetaNetX MNXR124735.
- cholest-5-ene-3beta,7alpha,24(S)-triol + NAD+ => 4-cholesten-7alpha,24(S)-diol-3-one + H+ + NADH in the cytosol. MAR01738 (EC 1.1.1.181), encoded by HSD3B7. PMID 12679481, 11067870. MetaNetX MNXR124761.
- 4-cholesten-7alpha,24(S)-diol-3-one + H+ + NADPH + O2 => 4-cholesten-7alpha,12alpha,24(S)-triol-3-one + H2O + NADP+ in the cytosol. MAR01739 (EC 1.14.13.95), encoded by CYP8B1. PMID 10051404. MetaNetX MNXR124751.
- 4-cholesten-7alpha,12alpha,24(S)-triol-3-one + H+ + NADPH => 5beta-cholestan-7alpha,12alpha,24(S)-triol-3-one + NADP+ in the cytosol. MAR01740 (EC 1.3.1.3), encoded by AKR1D1. PMID 7508385. MetaNetX MNXR124230.
- 5beta-cholestan-7alpha,12alpha,24(S)-triol-3-one + H+ + NADPH => 5beta-cholestan-3alpha,7alpha,12alpha,24(S)-tetrol + NADP+ in the cytosol. MAR01742 (EC 1.1.1.50), encoded by AKR1C4. PMID 11158055. MetaNetX MNXR124232.
- 4-cholesten-7alpha,24(S)-diol-3-one + H+ + NADPH => 5beta-cholestan-7alpha,24(S)-diol-3-one + NADP+ in the cytosol. MAR01741 (EC 1.3.1.3), encoded by AKR1D1. PMID 7508385. MetaNetX MNXR124229.
- 5beta-cholestan-7alpha,24(S)-diol-3-one + H+ + NADPH => 5beta-cholestan-3alpha,7alpha,24(S)-triol + NADP+ in the cytosol. MAR01743 (EC 1.1.1.50), encoded by AKR1C4. PMID 11158055. MetaNetX MNXR124231.
- 5beta-cholestan-3alpha,7alpha,12alpha,24(S)-tetrol + H+ + NADPH + O2 => 5beta-cholestan-3alpha,7alpha,12alpha,24(S),27-pentol + H2O + NADP+ in the mitochondria. MAR01746 (EC 1.14.13.15), encoded by CYP27A1. PMID 1708392, 2019602, 9660774. MetaNetX MNXR124760.
- 5beta-cholestan-3alpha,7alpha,12alpha,24(S),27-pentol + H+ + NADPH + O2 => 3alpha,7alpha,12alpha,24(S)-tetrahydroxy-5beta-cholestan-27-al + 2 H2O + NADP+ in the mitochondria. MAR01748 (EC 1.14.13.15), encoded by CYP27A1. PMID 1708392, 9660774. MetaNetX MNXR124759.
- 3alpha,7alpha,12alpha,24(S)-tetrahydroxy-5beta-cholestan-27-al + NADPH + O2 => H2O + NADP+ + tetraHCA in the mitochondria. MAR01750 (EC 1.14.13.15), encoded by CYP27A1. PMID 1708392, 9660774. MetaNetX MNXR124753.
- 5beta-cholestan-3alpha,7alpha,24(S)-triol + H+ + NADPH + O2 => 5beta-cholestan-3alpha,7alpha,24(S),27-tetrol + H2O + NADP+ in the mitochondria. MAR01747 (EC 1.14.13.15), encoded by CYP27A1. PMID 1708392, 2019602, 9660774. MetaNetX MNXR124762.
- 5beta-cholestan-3alpha,7alpha,24(S),27-tetrol + H+ + NADPH + O2 => 3alpha,7alpha,24(S)-trihydroxy-5beta-cholestan-27-al + 2 H2O + NADP+ in the mitochondria. MAR01749 (EC 1.14.13.15), encoded by CYP27A1. PMID 1708392, 9660774. MetaNetX MNXR124754.
- 3alpha,7alpha,24(S)-trihydroxy-5beta-cholestan-27-al + NADPH + O2 => 3,7,24THCA + H2O + NADP+ in the mitochondria. MAR01751 (EC 1.14.13.15), encoded by CYP27A1. PMID 1708392, 9660774. MetaNetX MNXR124757.
- ATP + CoA + tetraHCA => 25(R)TetraHCA-CoA + AMP + PPi in the cytosol. MAR01754 (EC 6.2.1.7), encoded by SLC27A5 or SLC27A2. PMID 10479480, 10749848, 11980911. MetaNetX MNXR124755.
- 3,7,24THCA + ATP + CoA => 3,7,24THCA-CoA + AMP + PPi in the cytosol. MAR01756 (EC 6.2.1.7), encoded by SLC27A5 or SLC27A2. PMID 10479480, 10749848, 11980911. MetaNetX MNXR124752.
- 25(R)TetraHCA-CoA => (24R,25R)3alpha,7alpha,12alpha,24-tetrahydroxy-5beta-cholestanoyl-CoA in the peroxisome. MAR01760 (EC 5.1.99.4), encoded by AMACR. PMID 7649182, 11060344, 10655068. MetaNetX MNXR124758.
- 3,7,24THCA-CoA => (24R,25R)3alpha,7alpha,24-trihydroxy-5beta-cholestanoyl-CoA in the peroxisome. MAR01761 (EC 5.1.99.4), encoded by AMACR. PMID 7649182, 11060344, 10655068. MetaNetX MNXR124756.
- cholesterol + H+ + NADPH + O2 => 27-hydroxycholesterol + H2O + NADP+ in the mitochondria. MAR01762 (EC 1.14.13.15), encoded by CYP27A1. PMID 1708392. KEGG R01452; MetaNetX MNXR121070. Closed in the default model.
- 27-hydroxycholesterol + H+ + NADPH + O2 => cholest-5-ene-3beta,7alpha,27-triol + H2O + NADP+ in the cytosol. MAR01765 (EC 1.14.13.100), encoded by CYP7B1. PMID 10588945. KEGG R07372; MetaNetX MNXR124727. Closed in the default model.
- cholest-5-ene-3beta,7alpha,27-triol + NAD+ => 4-cholesten-7alpha,27-diol-3-one + H+ + NADH in the cytosol. MAR01766 (EC 1.1.1.181), encoded by HSD3B7. PMID 12679481, 11067870. MetaNetX MNXR124763. Closed in the default model.
- 4-cholesten-7alpha,27-diol-3-one + H+ + NADPH + O2 => 4-cholesten-7alpha,12alpha,27-triol-3-one + H2O + NADP+ in the cytosol. MAR01767 (EC 1.14.13.95), encoded by CYP8B1. PMID 10051404. MetaNetX MNXR124764. Closed in the default model.
- 4-cholesten-7alpha,12alpha,27-triol-3-one + H+ + NADPH => 5beta-cholestan-7alpha,12alpha,27-triol-3-one + NADP+ in the cytosol. MAR01768 (EC 1.3.1.3), encoded by AKR1D1. PMID 7508385. MetaNetX MNXR124234. Closed in the default model.
- 5beta-cholestan-7alpha,12alpha,27-triol-3-one + H+ + NADPH => 5beta-cholestane-3alpha,7alpha,12alpha,26-tetrol + NADP+ in the cytosol. MAR01770 (EC 1.1.1.50), encoded by AKR1C4. PMID 11158055. MetaNetX MNXR124233. Closed in the default model.
- 4-cholesten-7alpha,27-diol-3-one + H+ + NADPH => 5beta-cholestan-7alpha,27-diol-3-one + NADP+ in the cytosol. MAR01769 (EC 1.3.1.3), encoded by AKR1D1. PMID 7508385. MetaNetX MNXR124235. Closed in the default model.
- 5beta-cholestan-7alpha,27-diol-3-one + H+ + NADPH => 5beta-cholestane-3alpha,7alpha,26-triol + NADP+ in the cytosol. MAR01771 (EC 1.1.1.50), encoded by AKR1C4. PMID 11158055. MetaNetX MNXR124236. Closed in the default model.
- cholesterol + H+ + NADPH + O2 => 25-hydroxycholesterol + H2O + NADP+ in the endoplasmic reticulum. MAR01776 (EC 1.14.99.38), encoded by CH25H. PMID 9852097. Rhea 46133, 46132; MetaNetX MNXR96660.
- 25-hydroxycholesterol + H+ + NADPH + O2 => cholest-5-ene-3beta,7alpha,25-triol + H2O + NADP+ in the endoplasmic reticulum. MAR01777 (EC 1.14.13.100), encoded by CYP7B1. PMID 10588945. KEGG R07209; MetaNetX MNXR124732. Closed in the default model.
- 25-hydroxycholesterol + NADP+ => 7alpha-hydroxycholest-4-en-3-one + H+ + NADPH in the endoplasmic reticulum. Cholest-5-Ene-3Beta, 7Alpha-Diol:NAD+ 3-Oxidoreductase Bile Acid Biosynthesis (EC 1.1.1.181), encoded by HSD3B7. PMID 12679481. MetaNetX MNXR105366. Closed in the default model.
- cholesterol + H+ + NADPH + O2 => 20-hydroxycholesterol + H2O + NADP+ in the endoplasmic reticulum. MAR01781 (EC 1.14.99.38), encoded by CH25H. PMID 9852097. MetaNetX MNXR96660. Closed in the default model.
- 20-hydroxycholesterol + NAD+ => 7alpha-hydroxycholest-4-en-3-one + H+ + NADH in the endoplasmic reticulum. MAR01783 (EC 1.1.1.145, 5.3.3.1), encoded by HSD3B1 or HSD3B2. PMID 11067870, 11454857, 10599696, 1401999. MetaNetX MNXR100731. Closed in the default model.
- cholesterol + H+ + NADPH + O2 => 26-hydroxycholesterol + H2O + NADP+ in the mitochondria. MAR01784 (EC 1.14.99.38), encoded by CH25H. PMID 9852097. Rhea 43837, 43836; KEGG R08505; MetaNetX MNXR96660. Closed in the default model.
- 26-hydroxycholesterol + NAD+ => H+ + NADH + 7alpha-hydroxycholest-4-en-3-one in the mitochondria. RE2814M (EC 3.5.1.14), no gene assigned. MetaNetX MNXR103726. Closed in the default model.
- cholesterol + H+ + NADPH + O2 => 26-hydroxycholesterol + H2O + NADP+ in the endoplasmic reticulum. MAR01785 (EC 1.14.99.38), encoded by CH25H. PMID 9852097. Rhea 43837, 43836; KEGG R08505; MetaNetX MNXR96660. Closed in the default model.
- 26-hydroxycholesterol + NAD+ => 7alpha-hydroxycholest-4-en-3-one + H+ + NADH in the endoplasmic reticulum. MAR01787, no gene assigned. MetaNetX MNXR103726. Closed in the default model.
- 26-hydroxycholesterol + H+ + NADPH + O2 => H2O + NADP+ + cholest-5-ene-3beta,7alpha,27-triol in the endoplasmic reticulum. Oxysterol 7Alpha-Hydroxylase, encoded by CYP7B1. MetaNetX MNXR102296. Closed in the default model.
- cholesterol + H+ + NADPH + O2 => 26-hydroxycholesterol + H2O + NADP+ in the cytosol. MAR01786 (EC 1.14.99.38), encoded by CH25H. PMID 9852097. Rhea 43837, 43836; KEGG R08505; MetaNetX MNXR96660.
- 26-hydroxycholesterol + H+ + NADPH + O2 => cholest-5-ene-3beta,7alpha,27-triol + H2O + NADP+ in the cytosol. MAR01797 (EC 1.14.13.-), encoded by CYP2E1 or CYP27A1. PMID 11181760, 11067870, 11454857. KEGG R07372; MetaNetX MNXR102296. Closed in the default model.
- 5beta-cholestan-3alpha,7alpha,12alpha-triol + H+ + NADPH + O2 => 5beta-cholestane-3alpha,7alpha,12alpha,25-tetrol + H2O + NADP+ in the endoplasmic reticulum. MAR01810 (EC 1.14.13.67), encoded by CYP3A4. PMID 11454857, 9931427, 10706592. MetaNetX MNXR103541.
- 5beta-cholestane-3alpha,7alpha,12alpha,25-tetrol + H+ + NADPH + O2 => 5beta-cholestane-3alpha,7alpha,12alpha,24s,25-pentol + H2O + NADP+ in the endoplasmic reticulum. MAR01811 (EC 1.14.13.15), encoded by CYP27A1. PMID 11454857. MetaNetX MNXR103543.
- 3alpha,7alpha,12alpha,25-tetrahydroxy-5beta-cholestane-24-one + H+ + NADPH <=> 5beta-cholestane-3alpha,7alpha,12alpha,24s,25-pentol + NADP+ in the endoplasmic reticulum. MAR01813 (EC 1.1.1.-), encoded by HSD17B14 or HSD3B7 or DHRS2 or HTATIP2 or RDH10 or MDH1B or RDH12 or CBR4 or CTBP1 or RDH13 or BDH2 or HSD11B1L or SDR9C7 or SDR16C5 or HSD11B2 or SDR42E2 or SDR42E1 or WWOX or AKR1C1 or ADH5 or AKR1B10 or HSD17B11 or AKR1C4 or HSD17B8 or AKR1B15 or RDH14. PMID 9931427, 10706592. MetaNetX MNXR103706.
- cholate + H2O + NADP+ => 3alpha,12alpha-dihydroxy-5beta-cholanate + H+ + NADPH + O2 in the endoplasmic reticulum. MAR01831 (EC 1.14.13.17), encoded by CYP7A1. PMID 12393855, 11344576.
- 3alpha,12alpha-dihydroxy-5beta-cholanate + ATP + CoA <=> AMP + deoxycholoyl-CoA + PPi in the endoplasmic reticulum. MAR01833 (EC 6.2.1.7), encoded by SLC27A5 or SLC27A2. PMID 6639941. MetaNetX MNXR103707.
- 3alpha,12alpha-dihydroxy-5beta-cholanate + UDP-glucuronate => UDP + Deoxycholic acid-24glucuronide, CDA-24G in the endoplasmic reticulum. UDP-Glucuronosyltransferase (UGT) ER (deoxycholic acid) (EC 2.4.1.17), encoded by UGT2B7 or UGT2A1. PMID 23756265, 21995321. Closed in the default model.
- 3alpha,12alpha-dihydroxy-5beta-cholanate + UDP-glucuronate => UDP + Deoxycholic acid-3glucuronide, CDA-3G in the endoplasmic reticulum. UDP-Glucuronosyltransferase (UGT) ER (deoxycholic acid) (EC 2.4.1.17), encoded by UGT2B7 or UGT2A1. PMID 23756265, 21995321. Closed in the default model.
- H+ + lithocholate + NADPH + O2 => 3alpha,12alpha-dihydroxy-5beta-cholanate + H2O + NADP+ in the endoplasmic reticulum. MAR01840 (EC 1.14.13.95), encoded by CYP8B1. PMID 11980911. MetaNetX MNXR103708. Closed in the default model.
- AMP + H+ + PPi + taurolithocholate => ATP + lithocholate + taurine in the peroxisome. MAR01842 (EC 6.2.1.-, 2.3.1.65), encoded by BAAT. PMID 11980911, 11980911. Closed in the default model.
- glycolithocholate + PAPS => H+ + PAP + sulfoglycolithocholate in the cytosol. MAR01846 (EC 2.8.2.14), encoded by SULT2A1.
- cysteine + O2 => 3-sulfinoalanine + 2 H+ in the cytosol. MAR03908 (EC 1.13.11.20), encoded by CDO1. PMID 7524679. Rhea 20442, 20441; KEGG R00893; MetaNetX MNXR96993.
- 3-sulfinoalanine + 2 H+ => CO2 + hypotaurine in the cytosol. MAR03910 (EC 4.1.1.15, 4.1.1.29), encoded by GAD1 or GAD2 or CSAD. PMID 1516767, 6128735, 6956856. KEGG R02466; MetaNetX MNXR107527, MNXR94978. Closed in the default model.
- 2 3-sulfinoalanine + 2 H+ + O2 => 2 L-cysteate in the cytosol. MAR08063, no gene assigned. MetaNetX MNXR94979. Closed in the default model.
- H+ + L-cysteate => CO2 + taurine in the cytosol. MAR08065 (EC 4.1.1.15, 4.1.1.29), encoded by GAD1 or GAD2 or CSAD. Rhea 25222, 25221; KEGG R01682; MetaNetX MNXR101032. Closed in the default model.
- cysteamine + O2 => H+ + hypotaurine in the cytosol. MAR04679 (EC 1.13.11.19), encoded by ADO. PMID 17153586, 17581819, 3657558. Rhea 14410, 14409; KEGG R02467; MetaNetX MNXR107528, MNXR96988.
- 2 3-sulfinoalanine + 2 H+ + O2 => 2 L-cysteate in the mitochondria. MAR08064, no gene assigned.
- cholesterol + H+ + NADPH + O2 => H2O + NADP+ + 24-hydroxycholesterol in the endoplasmic reticulum. Cytochrome P450, Family 46, Subfamily A, Polypeptide 1, encoded by CYP46A1. MetaNetX MNXR102288. Closed in the default model.
- H+ + NADPH + O2 + 24-hydroxycholesterol => H2O + NADP+ + cholest-5-ene-3beta,7alpha,24(S)-triol in the endoplasmic reticulum. Oxysterol 7-Alpha-Hydroxylase (EC 1.14.13.15), encoded by CYP39A1. MetaNetX MNXR102283. Closed in the default model.
- NAD+ + 20-hydroxycholesterol => H+ + NADH + 7alpha-hydroxycholest-4-en-3-one in the mitochondria. Steroid Delta-Isomerase (EC 5.3.3.1), encoded by HSD3B1 or HSD3B2. PMID 10599696, 11067870, 11454857, 1401999. MetaNetX MNXR103539. Closed in the default model.
- 5beta-cholestane-3alpha,7alpha-diol + 2 NADP+ => 2 H+ + 2 NADPH + 7alpha-hydroxycholest-4-en-3-one in the mitochondria. 3Alpha-Hydroxysteroid 3-Dehydrogenase (Si-Specific) (EC 1.1.1.50), no gene assigned. PMID 11454857. MetaNetX MNXR103545. Closed in the default model.
- H+ + NADPH + O2 + Chenodeoxycholate => 2 H2O + NADP+ + 7-Ketolithocholate in the cytosol. Formation of 7-Ketolithocholate, no gene assigned. PMID 11344576, 6631218. Closed in the default model.
- H+ + NADPH + 7-Ketolithocholate => NADP+ + ursodeoxycholate in the cytosol. Formation of Ursodeoxycholate, no gene assigned. PMID 11344576, 6631218.
- ATP + CoA + ursodeoxycholate => AMP + PPi + Ursodeoxycholyl Coenzyme A in the cytosol. Formation of Ursodeoxycholyl Coa, no gene assigned. PMID 11344576, 6631218.
- PAPS + ursodeoxycholate => H+ + PAP + Ursodeoxycholic acid 3-sulfate in the cytosol. Ursodeoxycholic acid sulfotransferase (EC 2.8.2.14), encoded by SULT2A1. PMID 16949895, 19131563, 25210150.
- ATP + CoA + ursodeoxycholate => AMP + PPi + ursodeoxycholoyl-CoA in the cytosol. MAR10128, no gene assigned. Closed in the default model.
- H2O + ursodeoxycholoyl-CoA => CoA + H+ + ursodeoxycholate in the cytosol. MAR10129, no gene assigned. Closed in the default model.
- H+ + NADPH + O2 + Chenodeoxycholate => 2 H2O + NADP+ + 3-Dehydrochenodeoxychollyc acid; 7oxo-3alpha-hydroxy-5beta-cholan-24-oic acid in the cytosol. 3-dehydro-chenodehydroxycholic acid formation (EC 1.14.13.97), encoded by CYP3A4. PMID 15708356, 17263554. Closed in the default model.
- cholate + UDP-glucuronate => UDP + Cholic acid-24glucuronide, CA-24G in the endoplasmic reticulum. UDP-Glucuronosyltransferase (UGT) (cholic acid) (EC 2.4.1.17), encoded by UGT2A1. PMID 10529008, 8244999, 21995321, 23756265. Closed in the default model.
- UDP-glucuronate + Chenodeoxycholate => UDP + Chenodeoxycholic acid-24glucuronide, CDCA-24G in the cytosol. UDP-Glucuronosyltransferase (UGT) cytosolic (chenodeoxycholic acid) (EC 2.4.1.17), encoded by UGT2A3 or UGT2A1 or UGT1A3. PMID 17058234, 23756265, 25210150. Closed in the default model.
- UDP-glucuronate + Chenodeoxycholate => UDP + Chenodeoxycholic acid-24glucuronide, CDCA-24G in the endoplasmic reticulum. UDP-Glucuronosyltransferase (UGT) (chenodeoxycholic acid) (EC 2.4.1.17), encoded by UGT2A3 or UGT2A1 or UGT1A3. PMID 17058234, 23756265, 25210150. Closed in the default model.
- UDP-glucuronate + Chenodeoxycholate => UDP + Chenodeoxycholic acid-3glucuronide, CDCA-3G in the cytosol. UDP-Glucuronosyltransferase (UGT) cytosolic (chenodeoxycholic acid) (EC 2.4.1.17), encoded by UGT2A3 or UGT2B7 or UGT2A1. PMID 17058234, 23756265, 25210150, 16749861, 10529008. Closed in the default model.
- UDP-glucuronate + Chenodeoxycholate => UDP + Chenodeoxycholic acid-3glucuronide, CDCA-3G in the endoplasmic reticulum. UDP-Glucuronosyltransferase (UGT) ER (chenodeoxycholic acid) (EC 2.4.1.17), encoded by UGT2A3 or UGT2B7 or UGT2A1. PMID 17058234, 23756265, 25210150, 16749861, 10529008. Closed in the default model.
- H+ + NADPH + O2 + Chenodeoxycholate => H2O + NADP+ + Hyocholic acid; gamma-Muricholate in the cytosol. Chenodeoxycholic acid 6alpha-hydroxylase (EC 1.14.13.97), encoded by CYP3A4. PMID 10216279, 17263554. Closed in the default model.
- UDP-glucuronate + Hyocholic acid; gamma-Muricholate => UDP + Hyocholic acid-24glucuronide, HCA-24G in the cytosol. UDP-Glucuronosyltransferase (UGT) cytosolic (hyocholic acid) (EC 2.4.1.17), encoded by UGT2A3 or UGT2B7 or UGT2A1. PMID 10529008, 8244999, 21995321, 23756265. Closed in the default model.
- UDP-glucuronate + Hyocholic acid; gamma-Muricholate => UDP + Hyocholic acid-6glucuronide, HCA-6G in the cytosol. UDP-Glucuronosyltransferase (UGT) cytosolic (hyocholic acid) (EC 2.4.1.17), encoded by UGT2B4 or UGT2B7. PMID 10529008, 8244999, 23756265. Closed in the default model.
- UDP-glucuronate + Hyocholic acid; gamma-Muricholate => UDP + Hyocholic acid-24glucuronide, HCA-24G in the endoplasmic reticulum. UDP-Glucuronosyltransferase (UGT) (hyocholic acid) (EC 2.4.1.17), encoded by UGT2A3 or UGT2B7 or UGT2A1. PMID 10529008, 8244999, 21995321, 23756265. Closed in the default model.
- UDP-glucuronate + Hyocholic acid; gamma-Muricholate => UDP + Hyocholic acid-6glucuronide, HCA-6G in the endoplasmic reticulum. UDP-Glucuronosyltransferase (UGT) ER (hyocholic acid) (EC 2.4.1.17), encoded by UGT2B4 or UGT2B7. PMID 10529008, 8244999, 23756265. Closed in the default model.
- UDP-glucuronate + hyodeoxycholate => H+ + UDP + Hyodeoxycholic acid-24glucuronide, HDCA-24G in the endoplasmic reticulum. UDP-Glucuronosyltransferase (UGT) (hyodeoxycholic acid) (EC 2.4.1.17), encoded by UGT2A3 or UGT2A1 or UGT1A3. PMID 10529008, 8244999, 21995321, 23756265. Closed in the default model.
- UDP-glucuronate + hyodeoxycholate => H+ + UDP + Hyodeoxycholic acid-6glucuronide, HDCA-6G in the endoplasmic reticulum. UDP-Glucuronosyltransferase (UGT) ER (hyodeoxycholic acid) (EC 2.4.1.17), encoded by UGT2A3 or UGT2B4 or UGT2B7 or UGT2A1. PMID 10529008, 8244999, 23756265. Closed in the default model.
- lithocholate + UDP-glucuronate => UDP + Lithocholic acid-24glucuronide, CDCA-24G in the endoplasmic reticulum. UDP-Glucuronosyltransferase (UGT) ER (lithocholic acid) (EC 2.4.1.17), encoded by UGT2A3 or UGT2B7 or UGT2A1 or UGT1A3. PMID 17058234, 23756265, 25210150. Closed in the default model.
- lithocholate + UDP-glucuronate => UDP + Lithocholic acid-3glucuronide, CDCA-3G in the endoplasmic reticulum. UDP-Glucuronosyltransferase (UGT) ER (lithocholic acid) (EC 2.4.1.17), encoded by UGT2A3 or UGT2B7 or UGT2A1. PMID 17058234, 23756265, 25210150, 16749861, 10529008, 21995321. Closed in the default model.
- PAPS + taurodeoxycholate => H+ + PAP + Taurodeoxycholic acid 3-sulfate in the cytosol. Taurodeoxycholic acid sulfotransferase (EC 2.8.2.14), encoded by SULT2A1. PMID 16949895, 19131563, 25210150. Closed in the default model.
- ATP + CoA + alpha-muricholic acid => AMP + PPi + alpha-muricholoyl-CoA in the cytosol. MAR10080, no gene assigned. PMID 17404808, 19498215. Closed in the default model.
- H2O + alpha-muricholoyl-CoA => CoA + H+ + alpha-muricholic acid in the cytosol. MAR10092, no gene assigned. PMID 12810727, 6884990. Closed in the default model.
- ATP + CoA + beta-muricholic acid => AMP + PPi + beta-muricholoyl-CoA in the cytosol. MAR10094 (EC 6.2.1.7), no gene assigned. PMID 12810727, 6884990. Closed in the default model.
- H2O + beta-muricholoyl-CoA => CoA + H+ + beta-muricholic acid in the cytosol. MAR10095, no gene assigned. PMID 12810727, 6884990. Closed in the default model.
- ATP + CoA + omega-muricholic acid => AMP + PPi + omega-muricholoyl-CoA in the cytosol. MAR10097 (EC 6.2.1.7), no gene assigned. PMID 12810727, 6884990. Closed in the default model.
- H2O + omega-muricholoyl-CoA => CoA + H+ + omega-muricholic acid in the cytosol. MAR10098, no gene assigned. PMID 12810727, 6884990. Closed in the default model.
- ATP + CoA + hyocholic acid => AMP + PPi + hyocholoyl-CoA in the cytosol. MAR10105 (EC 6.2.1.7), no gene assigned. PMID 12810727, 6884990. Closed in the default model.
- H2O + hyocholoyl-CoA => CoA + H+ + hyocholic acid in the cytosol. MAR10106, no gene assigned. PMID 12810727, 6884990. Closed in the default model.
- ATP + CoA + dehydrocholic acid => AMP + PPi + dehydrocholoyl-CoA in the cytosol. MAR10111 (EC 6.2.1.7), no gene assigned. PMID 12810727, 6884990. Closed in the default model.
- H2O + dehydrocholoyl-CoA => CoA + H+ + dehydrocholic acid in the cytosol. MAR10112, no gene assigned. PMID 12810727, 6884990. Closed in the default model.

Subsystem: Bile acid biosynthesis